Biosynthesis of secondary metabolites in an organism or community that the file does not name
Subsystem of merlinH99 (sysyboom/iCNG99), a genome-scale metabolic model of an organism or community that the file does not name. It holds 69 reactions and 31 genes.

reaction | equation | compartment | EC | gene rule | PMID
Dimethylallyl diphosphate + Isopentenyl diphosphate => Diphosphate + Geranyl diphosphate | Dimethylallyl diphosphate + Isopentenyl diphosphate => Diphosphate + Geranyl diphosphate | system | 2.5.1.1 | XP_012051891 | -
Geranyl diphosphate + Isopentenyl diphosphate => Diphosphate + trans,trans-Farnesyl diphosphate | Geranyl diphosphate + Isopentenyl diphosphate => Diphosphate + trans,trans-Farnesyl diphosphate | system | 2.5.1.10 | XP_012051891 | -
trans,trans-Farnesyl diphosphate + Isopentenyl diphosphate => Diphosphate + Geranylgeranyl diphosphate | trans,trans-Farnesyl diphosphate + Isopentenyl diphosphate => Diphosphate + Geranylgeranyl diphosphate | system | 2.5.1.29 | XP_012051891 | -
2 trans,trans-Farnesyl diphosphate => Diphosphate + Presqualene diphosphate | 2 trans,trans-Farnesyl diphosphate => Diphosphate + Presqualene diphosphate | system | 2.5.1.21, 2.5.1.103, 2.5.1.96 | XP_012047835 | -
Presqualene diphosphate + NADPH + H+ => Diphosphate + Squalene + NADP+ | H+ + NADPH + Presqualene diphosphate => Diphosphate + Squalene + NADP+ | system | 2.5.1.21, 1.3.1.96 | XP_012047835 | -
ATP + AMP => 2 ADP | ATP + AMP => 2 ADP | system | 2.7.4.3 | XP_012053871 or XP_012052902 | -
D-erythro-1-(Imidazol-4-yl)glycerol 3-phosphate => 3-(Imidazol-4-yl)-2-oxopropyl phosphate + H2O | D-erythro-1-(Imidazol-4-yl)glycerol 3-phosphate => H2O + 3-(Imidazol-4-yl)-2-oxopropyl phosphate | system | 4.2.1.19 | XP_012053818 | -
Isocitrate => Succinate + Glyoxylate | Isocitrate => Succinate + Glyoxylate | system | 4.1.3.1 | XP_012048837 | -
Very-long-chain (3R)-3-hydroxyacyl-CoA + NADP+ <=> Very-long-chain 3-oxoacyl-CoA + NADPH + H+ | Very-long-chain (3R)-3-hydroxyacyl-CoA + NADP+ <=> H+ + NADPH + Very-long-chain 3-oxoacyl-CoA | system | 1.1.1.330 | XP_012051833 | -
ATP + Sulfate => Diphosphate + Adenylyl sulfate | ATP + Sulfate => Adenylyl sulfate + Diphosphate | system | 2.7.7.4 | XP_012051668 | -
L-Tyrosine + 2-Oxoglutarate <=> 3-(4-Hydroxyphenyl)pyruvate + L-Glutamate | 2-Oxoglutarate + L-Tyrosine <=> L-Glutamate + 3-(4-Hydroxyphenyl)pyruvate | system | 2.6.1.57, 2.6.1.5, 2.6.1.1, 2.6.1.9 | XP_012047239 | -
L-Phenylalanine + 2-Oxoglutarate <=> Phenylpyruvate + L-Glutamate | L-Phenylalanine + 2-Oxoglutarate <=> L-Glutamate + Phenylpyruvate | system | 2.6.1.57, 2.6.1.5, 2.6.1.1, 2.6.1.9 | XP_012047239 | -
Acetyl-CoA + L-Glutamate => CoA + N-Acetyl-L-glutamate | L-Glutamate + Acetyl-CoA => CoA + N-Acetyl-L-glutamate | system | 2.3.1.1 | XP_012047883 | -
Homoisocitrate <=> (Z)-But-1-ene-1,2,4-tricarboxylate + H2O | Homoisocitrate <=> H2O + (Z)-But-1-ene-1,2,4-tricarboxylate | system | 4.2.1.36, 4.2.1.114 | XP_012051251 or XP_012051250 or XP_012051251 or XP_012051250 or XP_012046605 or XP_012049341 or XP_012053250 or XP_012048021 | -
GTP + D-Mannose 1-phosphate <=> Diphosphate + GDP-mannose | GTP + D-Mannose 1-phosphate <=> GDP-mannose + Diphosphate | system | 2.7.7.13 | XP_012051177 | -
S-Adenosyl-L-methionine + Phosphatidylethanolamine => S-Adenosyl-L-homocysteine + Phosphatidyl-N-methylethanolamine | Phosphatidylethanolamine + S-Adenosyl-L-methionine => S-Adenosyl-L-homocysteine + Phosphatidyl-N-methylethanolamine | system | 2.1.1.17 | XP_012050847 | -
S-Adenosyl-L-methionine + Baeocystin <=> S-Adenosyl-L-homocysteine + Psilocybin | S-Adenosyl-L-methionine + Baeocystin <=> S-Adenosyl-L-homocysteine + Psilocybin | system | 2.1.1.345 | XP_012047899 | -
S-Adenosyl-L-methionine + Norbaeocystin <=> S-Adenosyl-L-homocysteine + Baeocystin | S-Adenosyl-L-methionine + Norbaeocystin <=> S-Adenosyl-L-homocysteine + Baeocystin | system | 2.1.1.345 | XP_012047899 | -
(S)-3-Hydroxy-3-methylglutaryl-CoA + CoA <=> Acetyl-CoA + H2O + Acetoacetyl-CoA | CoA + (S)-3-Hydroxy-3-methylglutaryl-CoA <=> Acetyl-CoA + H2O + Acetoacetyl-CoA | system | 2.3.3.10 | XP_012047857 | -
ATP + Acetate + CoA <=> AMP + Diphosphate + Acetyl-CoA | Acetate + ATP + CoA <=> Acetyl-CoA + Diphosphate + AMP | system | 6.2.1.1 | XP_012046967 | -
1-(5-Phospho-D-ribosyl)-5-amino-4-imidazolecarboxylate => Aminoimidazole ribotide + CO2 | 1-(5-Phospho-D-ribosyl)-5-amino-4-imidazolecarboxylate => CO2 + Aminoimidazole ribotide | system | 4.1.1.21 | XP_012050060 | -
D-Ribose 5-phosphate <=> D-Ribulose 5-phosphate | D-Ribose 5-phosphate <=> D-Ribulose 5-phosphate | system | 5.3.1.6 | XP_012049515 or XP_012046989 | -
L-Serine + Indoleglycerol phosphate <=> L-Tryptophan + D-Glyceraldehyde 3-phosphate + H2O | L-Serine + Indoleglycerol phosphate <=> L-Tryptophan + H2O + D-Glyceraldehyde 3-phosphate | system | 4.2.1.20 | XP_012046859 | -
L-Tryptophan => Tryptamine + CO2 | L-Tryptophan => CO2 + Tryptamine | system | 4.1.1.28, 4.1.1.105 | XP_012046994 or XP_012046995 or XP_012046994 or XP_012046995 | -
D-Glyceraldehyde 3-phosphate + Orthophosphate + NAD+ <=> 3-Phospho-D-glyceroyl phosphate + NADH + H+ | Orthophosphate + NAD+ + D-Glyceraldehyde 3-phosphate <=> H+ + NADH + 3-Phospho-D-glyceroyl phosphate | system | 1.2.1.12, 1.2.1.59 | XP_012050787 | -
Indoleglycerol phosphate => Indole + D-Glyceraldehyde 3-phosphate | Indoleglycerol phosphate => D-Glyceraldehyde 3-phosphate + Indole | system | 4.1.2.8, 4.2.1.20 | XP_012046859 | -
L-Serine + Indole => L-Tryptophan + H2O | L-Serine + Indole => L-Tryptophan + H2O | system | 4.2.1.122, 4.2.1.20 | XP_012046859 | -
UDP-glucose + H2O => UMP + D-Glucose 1-phosphate | H2O + UDP-glucose => UMP + D-Glucose 1-phosphate | system | 3.6.1.45, 3.6.1.9 | XP_012046649 | -
(S)-2-Acetolactate + CO2 => 2 Pyruvate | (S)-2-Acetolactate + CO2 => 2 Pyruvate | system | 2.2.1.6 | XP_012046625 | -
Pyruvate + 2-Oxobutanoate <=> (S)-2-Aceto-2-hydroxybutanoate + CO2 | Pyruvate + 2-Oxobutanoate <=> CO2 + (S)-2-Aceto-2-hydroxybutanoate | system | 2.2.1.6 | XP_012053485 and XP_012046625 | -
Paspalic acid <=> Lysergic acid | Paspalic acid <=> Lysergic acid | system | - | - | -
Fumiquinazoline C <=> Fumiquinazoline D | Fumiquinazoline C <=> Fumiquinazoline D | system | - | - | -
2,4-Dihydroxycinnamoyl-CoA <=> Umbelliferone + CoA | 2,4-Dihydroxycinnamoyl-CoA <=> Umbelliferone + CoA | system | - | - | -
(9Z,15Z)-(13S)-12,13-Epoxyoctadeca-9,11,15-trienoic acid + H2O <=> 9-Hydroxy-12-oxo-10(E),15(Z)-octadecadienoic acid | (9Z,15Z)-(13S)-12,13-Epoxyoctadeca-9,11,15-trienoic acid + H2O <=> 9-Hydroxy-12-oxo-10(E),15(Z)-octadecadienoic acid | system | - | - | -
Chanoclavine-I aldehyde + H+ <=> 6,8-Dimethyl-6,7,8,9-tetradehydroergoline + H2O | H+ + Chanoclavine-I aldehyde <=> H2O + 6,8-Dimethyl-6,7,8,9-tetradehydroergoline | system | - | - | -
Dihydrochanoclavine-I aldehyde + H+ <=> 6,8-Dimethyl-6,7-didehydroergoline + H2O | H+ + Dihydrochanoclavine-I aldehyde <=> H2O + 6,8-Dimethyl-6,7-didehydroergoline | system | - | - | -
4'-O-Desmethylpapaveroxine <=> Narcotoline hemiacetal | 4'-O-Desmethylpapaveroxine <=> Narcotoline hemiacetal | system | - | - | -
(13S,14R)-1,8-Dihydroxy-13-O-acetyl-N-methylcanadine <=> 4'-O-Desmethyl-3-O-acetylpapaveroxine + H+ | (13S,14R)-1,8-Dihydroxy-13-O-acetyl-N-methylcanadine <=> H+ + 4'-O-Desmethyl-3-O-acetylpapaveroxine | system | - | - | -
(10aS)-10,10a-Dihydrophenazine-1-carboxylate <=> 5,10-Dihydrophenazine-1-carboxylate | (10aS)-10,10a-Dihydrophenazine-1-carboxylate <=> 5,10-Dihydrophenazine-1-carboxylate | system | - | - | -
5,10-Dihydrophenazine-1-carboxylate + Oxygen <=> Phenazine-1-carboxylate + Hydrogen peroxide | 5,10-Dihydrophenazine-1-carboxylate + Oxygen <=> Hydrogen peroxide + Phenazine-1-carboxylate | system | - | - | -
(5aS)-5,5a-Dihydrophenazine-1,6-dicarboxylate <=> 5,10-Dihydrophenazine-1,6-dicarboxylate | (5aS)-5,5a-Dihydrophenazine-1,6-dicarboxylate <=> 5,10-Dihydrophenazine-1,6-dicarboxylate | system | - | - | -
5,10-Dihydrophenazine-1,6-dicarboxylate + Oxygen <=> Phenazine-1,6-dicarboxylic acid + Hydrogen peroxide | 5,10-Dihydrophenazine-1,6-dicarboxylate + Oxygen <=> Phenazine-1,6-dicarboxylic acid + Hydrogen peroxide | system | - | - | -
(1R,6R)-1,4,5,5a,6,9-Hexahydrophenazine-1,6-dicarboxylate + Oxygen <=> (1R,10aS)-1,4,10,10a-Tetrahydrophenazine-1-carboxylate + Hydrogen peroxide + CO2 | (1R,6R)-1,4,5,5a,6,9-Hexahydrophenazine-1,6-dicarboxylate + Oxygen <=> Hydrogen peroxide + CO2 + (1R,10aS)-1,4,10,10a-Tetrahydrophenazine-1-carboxylate | system | - | - | -
(1R,10aS)-1,4,10,10a-Tetrahydrophenazine-1-carboxylate <=> (1R)-1,4,5,10-Tetrahydrophenazine-1-carboxylate | (1R,10aS)-1,4,10,10a-Tetrahydrophenazine-1-carboxylate <=> (1R)-1,4,5,10-Tetrahydrophenazine-1-carboxylate | system | - | - | -
(1R)-1,4,5,10-Tetrahydrophenazine-1-carboxylate + Oxygen <=> 5,10-Dihydrophenazine + Hydrogen peroxide + CO2 | Oxygen + (1R)-1,4,5,10-Tetrahydrophenazine-1-carboxylate <=> Hydrogen peroxide + CO2 + 5,10-Dihydrophenazine | system | - | - | -
5,10-Dihydrophenazine + Oxygen <=> Phenazine + Hydrogen peroxide | 5,10-Dihydrophenazine + Oxygen <=> Hydrogen peroxide + Phenazine | system | - | - | -
6-Hydroxyferuloyl-CoA <=> Scopoletin + CoA | 6-Hydroxyferuloyl-CoA <=> Scopoletin + CoA | system | - | - | -
3alpha-Hydroxy-3,5-dihydromonacolin L acid <=> Monacolin L acid + H2O | 3alpha-Hydroxy-3,5-dihydromonacolin L acid <=> H2O + Monacolin L acid | system | 1.14.14.124 | - | -
(E)-Phenylacetaldoxime <=> (Z)-Phenylacetaldehyde oxime | (E)-Phenylacetaldoxime <=> (Z)-Phenylacetaldehyde oxime | system | 1.14.14.44 | - | -
(E)-2-Methylpropanal oxime <=> (Z)-2-Methylpropanal oxime | (E)-2-Methylpropanal oxime <=> (Z)-2-Methylpropanal oxime | system | 1.14.14.41 | - | -
(E)-2-Methylbutanal oxime <=> (Z)-2-Methylbutanal oxime | (E)-2-Methylbutanal oxime <=> (Z)-2-Methylbutanal oxime | system | 1.14.14.41 | - | -
Papaveroxine <=> Narcotine hemiacetal | Papaveroxine <=> Narcotine hemiacetal | system | - | - | -
(4R)-7-Hydroxy-4-isopropenyl-7-methyl-2-oxo-oxepanone <=> (3R)-3-Isopropenyl-6-oxoheptanoate | (4R)-7-Hydroxy-4-isopropenyl-7-methyl-2-oxo-oxepanone <=> (3R)-3-Isopropenyl-6-oxoheptanoate | system | 1.14.13.105 | - | -
4,5-seco-Dopa <=> Betalamic acid + H2O | 4,5-seco-Dopa <=> Betalamic acid + H2O | system | - | - | -
Dopamine + Betalamic acid <=> Miraxanthin-V + H2O | Betalamic acid + Dopamine <=> H2O + Miraxanthin-V | system | - | - | -
L-Tyrosine + Betalamic acid <=> Portulacaxanthin II + H2O | L-Tyrosine + Betalamic acid <=> H2O + Portulacaxanthin II | system | - | - | -
Dopaxanthin quinone <=> Betanidin | Dopaxanthin quinone <=> Betanidin | system | - | - | -
Tetrangomycin <=> Tetrangulol + H2O | Tetrangomycin <=> H2O + Tetrangulol | system | - | - | -
Strictosidine aglycone <=> Dialdehyde | Strictosidine aglycone <=> Dialdehyde | system | - | - | -
Dialdehyde + H+ <=> 4,21-Dehydrocorynantheine aldehyde + H2O | H+ + Dialdehyde <=> H2O + 4,21-Dehydrocorynantheine aldehyde | system | - | - | -
4,21-Dehydrocorynantheine aldehyde <=> 4,21-Dehydrogeissoschizine | 4,21-Dehydrocorynantheine aldehyde <=> 4,21-Dehydrogeissoschizine | system | - | - | -
4,21-Dehydrogeissoschizine <=> Cathenamine | 4,21-Dehydrogeissoschizine <=> Cathenamine | system | - | - | -
16-Epivellosimine <=> Vellosimine | 16-Epivellosimine <=> Vellosimine | system | - | - | -
7-O-Acetylsalutaridinol <=> Thebaine + Acetate | 7-O-Acetylsalutaridinol <=> Acetate + Thebaine | system | 4.2.99.24 | - | -
6-Hydroxyprotopine <=> Dihydrosanguinarine + 2 H2O | 6-Hydroxyprotopine <=> 2 H2O + Dihydrosanguinarine | system | - | - | -
1,6,6-Trimethyl-2,7-dioxabicyclo[3.2.2]nonan-3-one <=> 4,5-Dihydro-5,5-dimethyl-4-(3-oxobutyl)furan-2(3H)-one | 1,6,6-Trimethyl-2,7-dioxabicyclo[3.2.2]nonan-3-one <=> 4,5-Dihydro-5,5-dimethyl-4-(3-oxobutyl)furan-2(3H)-one | system | - | - | -
Hydroxymethylbilane <=> Uroporphyrinogen I + H2O | Hydroxymethylbilane <=> H2O + Uroporphyrinogen I | system | - | - | -
(S)-2,3,4,5-Tetrahydropyridine-2-carboxylate + H2O <=> L-2-Aminoadipate 6-semialdehyde | (S)-2,3,4,5-Tetrahydropyridine-2-carboxylate + H2O <=> L-2-Aminoadipate 6-semialdehyde | system | 1.2.1.31, 1.4.1.18 | - | -
4-Methyl-2-oxopentanoate + CO2 => (2S)-2-Isopropyl-3-oxosuccinate | 4-Methyl-2-oxopentanoate + CO2 => (2S)-2-Isopropyl-3-oxosuccinate | system | 1.1.1.85 | - | -